Cardiolipin Biosynthesis CL(10:0/12:0/14:1(9Z)/28:0) (SMP0002978, PW003776)

Organism: Saccharomyces cerevisiae
Category: Metabolite Pathway / Metabolic

Summary:
The biosynthesis of cardiolipin (CL) begins in the endoplasmic reticulum. Glycerone phosphate interacts with an NADPH resulting in the release of NADP and glycerol 3-phosphate. Glycerol 3-phosphate reacts with glycerol-3-phosphate O-acyltransferase resulting in the release of 1-acyl-sn-glycerol 3-phosphate (lysophosphatidic acid or LysoPA). The resulting compound reacts with an acyl-CoA via lysophosphatidate acyltransferase, resulting in the release of a phosphatidic acid (PA or 1,2-diacyl-sn-glycerol 3-phosphate). Phosphatidic acid is transported to the mitochondrial outer membrane. Once in, it gets transported into the mitochondrial inner membrane. The phosphatidic acid reacts with cytidine triphosphate through a phosphatidate cytidyltransferase resulting in the release of a CDP-diacylglycerol (CDP-DG). The resulting compound reacts with a glycerol 3-phosphate through a CDP-diacylglycerol-glycerol-3-phosphate 3-phosphatidyltransferase resulting in the release of cytidine monophosphate and phosphatidylglycerophosphate (PGP). PGP reacts with phosphatidylglycerophosphatase GEP4 resulting in the release of phosphatidylglycerol (PG). PG reacts with a CDP-DG through a cardiolipin synthase resulting in the release of CL and cytidine monophosphate. Cardiolipin remodelling begins with the removal of an acyl chain to form 1-monolysocardiolipin (1-MLCL) via the lipase Cld1p. This is followed by the enzyme Taz1p transferring an acyl chain from a phospholipid (e.g. phosphatidylcholine) to reform cardiolipin.

Proteins:
Glycerol-3-phosphate O-acyltransferase 2 (GPT2, P36148); Glycerol-3-phosphate O-acyltransferase 1 (SCT1, P32784); acyl-CoA:lyso-phospholipid acyltransferase (ALE1, Q08548); Probable 1-acyl-sn-glycerol-3-phosphate acyltransferase (SLC1, P33333); Lipase 4 (TGL4, P36165); Lysophosphatidic acid:oleoyl-CoA acyltransferase 1 (LOA1, Q06508); Lipase 5 (TGL5, Q12043); CDP-diacylglycerol--glycerol-3-phosphate 3-phosphatidyltransferase (PGS1, P25578); Phosphatidate cytidylyltransferase, mitochondrial (TAM41, P53230); Phosphatidylglycerophosphatase GEP4, mitochondrial (GEP4, P38812); Protein UPS1, mitochondrial (UPS1, Q05776); Mitochondrial distribution and morphology protein 34 (MDM34, P53083); Phosphatidate cytidylyltransferase (CDS1, P38221); Mitochondrial distribution and morphology protein 35 (MDM35, O60200); Maintenance of mitochondrial morphology protein 1 (MMM1, P41800); Mitochondrial distribution and morphology protein 10 (MDM10, P18409); Mitochondrial distribution and morphology protein 12 (MDM12, Q92328); Cardiolipin synthase (CMP-forming) (CRD1, Q07560); lipase Cldp1 (CENPK1137D_3078, N1P9W4); transacylase Taz1p (CENPK1137D_1833, N1NWI7)

Metabolites:
(2E)-Hexadecenoyl-CoA; 1-MLCL(0:0/10:0/12:0/14:1(9Z)); 1-palmitoylglycerol 3-phosphate; 2-MLCL(10:0/12:0/14:1(9Z)/0:0); CDP-DG(10:0/12:0); CDP-DG(14:1(9Z)/28:0); CL(10:0/12:0/14:1(9Z)/28:0); Coenzyme A; Cytidine monophosphate; Cytidine triphosphate; Glycerol 3-phosphate; Glycerone phosphate; Hydrogen Ion; NADP; NADPH; PA(10:0/12:0); PG(16:0/16:0); PGP(16:0/16:0); Palmityl-CoA; Phosphate; Pyrophosphate; Water

Reactions:
1. Hydrogen Ion + Glycerone phosphate + NADPH => NADP + Glycerol 3-phosphate
2. (2E)-Hexadecenoyl-CoA + Glycerol 3-phosphate => Coenzyme A + 1-palmitoylglycerol 3-phosphate; enzyme: Glycerol-3-phosphate O-acyltransferase (GPT2, SCT1)
3. Palmityl-CoA + 1-palmitoylglycerol 3-phosphate => Coenzyme A + PA(10:0/12:0); enzyme: oleoyl-CoA: lysophosphatidate acyltransferase (LOA1, ALE1, TGL4, SLC1, TGL5)
4. Transport: PA(10:0/12:0) [Endoplasmic Reticulum] => PA(10:0/12:0) [Mitochondrial Outer Membrane]; transporter: ERMES COMPLEX (MMM1, MDM12, MDM10, MDM34)
5. Transport: PA(10:0/12:0) [Mitochondrial Outer Membrane] => PA(10:0/12:0) [Inner Membrane]; transporter: Ups1/Mdm35p heterodimer (UPS1, MDM35)
6. PA(10:0/12:0) + Cytidine triphosphate + Hydrogen Ion => CDP-DG(10:0/12:0) + Pyrophosphate; enzyme: Phosphatidate cytidylyltransferase (CDS1, TAM41); EC 2.7.7.41
7. CDP-DG(10:0/12:0) + Glycerol 3-phosphate => Cytidine monophosphate + PGP(16:0/16:0) + Hydrogen Ion; enzyme: CDP-diacylglycerol--glycerol-3-phosphate 3-phosphatidyltransferase (PGS1); EC 2.7.8.5
8. Water + PGP(16:0/16:0) => PG(16:0/16:0) + Phosphate; enzyme: Phosphatidylglycerophosphatase GEP4, mitochondrial (GEP4); EC 3.1.3.27
9. PG(16:0/16:0) + CDP-DG(14:1(9Z)/28:0) => Cytidine monophosphate + Hydrogen Ion + CL(10:0/12:0/14:1(9Z)/28:0); enzyme: Cardiolipin synthase (CMP-forming) (CRD1); EC 2.7.8.41
10. CL(10:0/12:0/14:1(9Z)/28:0) => CL(10:0/12:0/14:1(9Z)/28:0) (the change is not specified)
11. CL(10:0/12:0/14:1(9Z)/28:0) => 1-MLCL(0:0/10:0/12:0/14:1(9Z)); enzyme: lipase Cldp1 (CENPK1137D_3078)
12. 1-MLCL(0:0/10:0/12:0/14:1(9Z)) => 2-MLCL(10:0/12:0/14:1(9Z)/0:0)
13. 2-MLCL(10:0/12:0/14:1(9Z)/0:0) => 2-MLCL(10:0/12:0/14:1(9Z)/0:0) (the change is not specified)
14. 2-MLCL(10:0/12:0/14:1(9Z)/0:0) => CL(10:0/12:0/14:1(9Z)/28:0); enzyme: transacylase Taz1p (CENPK1137D_1833)

References:
PMID 8196651, PMID 7961476, PMID 15210723, PMID 7476212, PMID 8789261, PMID 9169874, PMID 11544256, PMID 8196765, PMID 24374639, PMID 7608137, PMID 1332308, PMID 8972579, PMID 8203164